Transport [er, g] in Saccharomyces cerevisiae S288C
Subsystem of The Consensus Genome-Scale Metabolic Model of Yeast (SysBioChalmers/overflow), a genome-scale metabolic model of Saccharomyces cerevisiae S288C. It holds 82 reactions and 1 gene.

1. ceramide-2' (sphinganine:n-C24:0OH) transport (r_1121)
   ceramide-2' (C24) [endoplasmic reticulum] -> ceramide-2' (C24) [Golgi]
   Evidence: PMID 12484746

2. ceramide-2' (sphinganine:n-C24:0OH) transport (reversible) (r_1121_REV)
   ceramide-2' (C24) [Golgi] -> ceramide-2' (C24) [endoplasmic reticulum]
   Evidence: PMID 12484746

3. ceramide-2' (sphinganine:n-C26:0OH) transport (r_1122)
   ceramide-2' (C26) [endoplasmic reticulum] -> ceramide-2' (C26) [Golgi]
   Evidence: PMID 12484746

4. ceramide-2' (sphinganine:n-C26:0OH) transport (reversible) (r_1122_REV)
   ceramide-2' (C26) [Golgi] -> ceramide-2' (C26) [endoplasmic reticulum]
   Evidence: PMID 12484746

5. ceramide-3 (Phytosphingosine:n-C24:0OH) transport (r_1123)
   ceramide-3 (C24) [endoplasmic reticulum] -> ceramide-3 (C24) [Golgi]
   Evidence: PMID 12484746

6. ceramide-3 (Phytosphingosine:n-C24:0OH) transport (reversible) (r_1123_REV)
   ceramide-3 (C24) [Golgi] -> ceramide-3 (C24) [endoplasmic reticulum]
   Evidence: PMID 12484746

7. ceramide-3 (Phytosphingosine:n-C26:0OH) transport (r_1124)
   ceramide-3 (C26) [endoplasmic reticulum] -> ceramide-3 (C26) [Golgi]
   Evidence: PMID 12484746

8. ceramide-3 (Phytosphingosine:n-C26:0OH) transport (reversible) (r_1124_REV)
   ceramide-3 (C26) [Golgi] -> ceramide-3 (C26) [endoplasmic reticulum]
   Evidence: PMID 12484746

9. ceramide transport (r_1676)
   ceramide-1 (C24) [Golgi] -> ceramide-1 (C24) [endoplasmic reticulum]
   MetaNetX MNXR137412

10. ceramide transport (reversible) (r_1676_REV)
   ceramide-1 (C24) [endoplasmic reticulum] -> ceramide-1 (C24) [Golgi]
   MetaNetX MNXR137412

11. ceramide transport (r_1677)
   ceramide-2 (C24) [Golgi] -> ceramide-2 (C24) [endoplasmic reticulum]
   MetaNetX MNXR137414

12. ceramide transport (reversible) (r_1677_REV)
   ceramide-2 (C24) [endoplasmic reticulum] -> ceramide-2 (C24) [Golgi]
   MetaNetX MNXR137414

13. ceramide transport (r_1678)
   ceramide-4 (C24) [Golgi] -> ceramide-4 (C24) [endoplasmic reticulum]

14. ceramide transport (reversible) (r_1678_REV)
   ceramide-4 (C24) [endoplasmic reticulum] -> ceramide-4 (C24) [Golgi]

15. ceramide transport (r_1679)
   ceramide-1 (C26) [Golgi] -> ceramide-1 (C26) [endoplasmic reticulum]
   MetaNetX MNXR137413

16. ceramide transport (reversible) (r_1679_REV)
   ceramide-1 (C26) [endoplasmic reticulum] -> ceramide-1 (C26) [Golgi]
   MetaNetX MNXR137413

17. ceramide transport (r_1680)
   ceramide-2 (C26) [Golgi] -> ceramide-2 (C26) [endoplasmic reticulum]
   MetaNetX MNXR137415

18. ceramide transport (reversible) (r_1680_REV)
   ceramide-2 (C26) [endoplasmic reticulum] -> ceramide-2 (C26) [Golgi]
   MetaNetX MNXR137415

19. ceramide transport (r_1681)
   ceramide-4 (C26) [Golgi] -> ceramide-4 (C26) [endoplasmic reticulum]

20. ceramide transport (reversible) (r_1681_REV)
   ceramide-4 (C26) [endoplasmic reticulum] -> ceramide-4 (C26) [Golgi]

21. IPC transport (r_1851)
   inositol-P-ceramide A (C24) [Golgi] -> inositol-P-ceramide A (C24) [endoplasmic reticulum]

22. IPC transport (reversible) (r_1851_REV)
   inositol-P-ceramide A (C24) [endoplasmic reticulum] -> inositol-P-ceramide A (C24) [Golgi]

23. IPC transport (r_1852)
   inositol-P-ceramide B (C24) [Golgi] -> inositol-P-ceramide B (C24) [endoplasmic reticulum]

24. IPC transport (reversible) (r_1852_REV)
   inositol-P-ceramide B (C24) [endoplasmic reticulum] -> inositol-P-ceramide B (C24) [Golgi]

25. IPC transport (r_1853)
   inositol-P-ceramide B' (C24) [Golgi] -> inositol-P-ceramide B' (C24) [endoplasmic reticulum]

26. IPC transport (reversible) (r_1853_REV)
   inositol-P-ceramide B' (C24) [endoplasmic reticulum] -> inositol-P-ceramide B' (C24) [Golgi]

27. IPC transport (r_1854)
   inositol-P-ceramide C (C24) [Golgi] -> inositol-P-ceramide C (C24) [endoplasmic reticulum]

28. IPC transport (reversible) (r_1854_REV)
   inositol-P-ceramide C (C24) [endoplasmic reticulum] -> inositol-P-ceramide C (C24) [Golgi]

29. IPC transport (r_1855)
   inositol-P-ceramide D (C24) [Golgi] -> inositol-P-ceramide D (C24) [endoplasmic reticulum]

30. IPC transport (reversible) (r_1855_REV)
   inositol-P-ceramide D (C24) [endoplasmic reticulum] -> inositol-P-ceramide D (C24) [Golgi]

31. IPC transport (r_1856)
   inositol-P-ceramide A (C26) [Golgi] -> inositol-P-ceramide A (C26) [endoplasmic reticulum]

32. IPC transport (reversible) (r_1856_REV)
   inositol-P-ceramide A (C26) [endoplasmic reticulum] -> inositol-P-ceramide A (C26) [Golgi]

33. IPC transport (r_1857)
   inositol-P-ceramide B (C26) [Golgi] -> inositol-P-ceramide B (C26) [endoplasmic reticulum]

34. IPC transport (reversible) (r_1857_REV)
   inositol-P-ceramide B (C26) [endoplasmic reticulum] -> inositol-P-ceramide B (C26) [Golgi]

35. IPC transport (r_1858)
   inositol-P-ceramide B' (C26) [Golgi] -> inositol-P-ceramide B' (C26) [endoplasmic reticulum]

36. IPC transport (reversible) (r_1858_REV)
   inositol-P-ceramide B' (C26) [endoplasmic reticulum] -> inositol-P-ceramide B' (C26) [Golgi]

37. IPC transport (r_1859)
   inositol-P-ceramide C (C26) [Golgi] -> inositol-P-ceramide C (C26) [endoplasmic reticulum]

38. IPC transport (reversible) (r_1859_REV)
   inositol-P-ceramide C (C26) [endoplasmic reticulum] -> inositol-P-ceramide C (C26) [Golgi]

39. IPC transport (r_1860)
   inositol-P-ceramide D (C26) [Golgi] -> inositol-P-ceramide D (C26) [endoplasmic reticulum]

40. IPC transport (reversible) (r_1860_REV)
   inositol-P-ceramide D (C26) [endoplasmic reticulum] -> inositol-P-ceramide D (C26) [Golgi]

41. M(IP)2C transport (r_1920)
   inositol phosphomannosylinositol phosphoceramide A (C24) [Golgi] -> inositol phosphomannosylinositol phosphoceramide A (C24) [endoplasmic reticulum]

42. M(IP)2C transport (reversible) (r_1920_REV)
   inositol phosphomannosylinositol phosphoceramide A (C24) [endoplasmic reticulum] -> inositol phosphomannosylinositol phosphoceramide A (C24) [Golgi]

43. M(IP)2C transport (r_1921)
   inositol phosphomannosylinositol phosphoceramide B (C24) [Golgi] -> inositol phosphomannosylinositol phosphoceramide B (C24) [endoplasmic reticulum]

44. M(IP)2C transport (reversible) (r_1921_REV)
   inositol phosphomannosylinositol phosphoceramide B (C24) [endoplasmic reticulum] -> inositol phosphomannosylinositol phosphoceramide B (C24) [Golgi]

45. M(IP)2C transport (r_1922)
   inositol phosphomannosylinositol phosphoceramide B' (C24) [Golgi] -> inositol phosphomannosylinositol phosphoceramide B' (C24) [endoplasmic reticulum]

46. M(IP)2C transport (reversible) (r_1922_REV)
   inositol phosphomannosylinositol phosphoceramide B' (C24) [endoplasmic reticulum] -> inositol phosphomannosylinositol phosphoceramide B' (C24) [Golgi]

47. M(IP)2C transport (r_1923)
   inositol phosphomannosylinositol phosphoceramide C (C24) [Golgi] -> inositol phosphomannosylinositol phosphoceramide C (C24) [endoplasmic reticulum]

48. M(IP)2C transport (reversible) (r_1923_REV)
   inositol phosphomannosylinositol phosphoceramide C (C24) [endoplasmic reticulum] -> inositol phosphomannosylinositol phosphoceramide C (C24) [Golgi]

49. M(IP)2C transport (r_1924)
   inositol phosphomannosylinositol phosphoceramide D (C24) [Golgi] -> inositol phosphomannosylinositol phosphoceramide D (C24) [endoplasmic reticulum]

50. M(IP)2C transport (reversible) (r_1924_REV)
   inositol phosphomannosylinositol phosphoceramide D (C24) [endoplasmic reticulum] -> inositol phosphomannosylinositol phosphoceramide D (C24) [Golgi]

51. M(IP)2C transport (r_1925)
   inositol phosphomannosylinositol phosphoceramide A (C26) [Golgi] -> inositol phosphomannosylinositol phosphoceramide A (C26) [endoplasmic reticulum]

52. M(IP)2C transport (reversible) (r_1925_REV)
   inositol phosphomannosylinositol phosphoceramide A (C26) [endoplasmic reticulum] -> inositol phosphomannosylinositol phosphoceramide A (C26) [Golgi]

53. M(IP)2C transport (r_1926)
   inositol phosphomannosylinositol phosphoceramide B (C26) [Golgi] -> inositol phosphomannosylinositol phosphoceramide B (C26) [endoplasmic reticulum]

54. M(IP)2C transport (reversible) (r_1926_REV)
   inositol phosphomannosylinositol phosphoceramide B (C26) [endoplasmic reticulum] -> inositol phosphomannosylinositol phosphoceramide B (C26) [Golgi]

55. M(IP)2C transport (r_1927)
   inositol phosphomannosylinositol phosphoceramide B' (C26) [Golgi] -> inositol phosphomannosylinositol phosphoceramide B' (C26) [endoplasmic reticulum]

56. M(IP)2C transport (reversible) (r_1927_REV)
   inositol phosphomannosylinositol phosphoceramide B' (C26) [endoplasmic reticulum] -> inositol phosphomannosylinositol phosphoceramide B' (C26) [Golgi]

57. M(IP)2C transport (r_1928)
   inositol phosphomannosylinositol phosphoceramide C (C26) [Golgi] -> inositol phosphomannosylinositol phosphoceramide C (C26) [endoplasmic reticulum]

58. M(IP)2C transport (reversible) (r_1928_REV)
   inositol phosphomannosylinositol phosphoceramide C (C26) [endoplasmic reticulum] -> inositol phosphomannosylinositol phosphoceramide C (C26) [Golgi]

59. M(IP)2C transport (r_1929)
   inositol phosphomannosylinositol phosphoceramide D (C26) [Golgi] -> inositol phosphomannosylinositol phosphoceramide D (C26) [endoplasmic reticulum]

60. M(IP)2C transport (reversible) (r_1929_REV)
   inositol phosphomannosylinositol phosphoceramide D (C26) [endoplasmic reticulum] -> inositol phosphomannosylinositol phosphoceramide D (C26) [Golgi]

61. MIPC transport (r_1937)
   mannosylinositol phosphorylceramide A (C24) [Golgi] -> mannosylinositol phosphorylceramide A (C24) [endoplasmic reticulum]

62. MIPC transport (reversible) (r_1937_REV)
   mannosylinositol phosphorylceramide A (C24) [endoplasmic reticulum] -> mannosylinositol phosphorylceramide A (C24) [Golgi]

63. MIPC transport (r_1938)
   mannosylinositol phosphorylceramide B (C24) [Golgi] -> mannosylinositol phosphorylceramide B (C24) [endoplasmic reticulum]

64. MIPC transport (reversible) (r_1938_REV)
   mannosylinositol phosphorylceramide B (C24) [endoplasmic reticulum] -> mannosylinositol phosphorylceramide B (C24) [Golgi]

65. MIPC transport (r_1939)
   mannosylinositol phosphorylceramide B' (C24) [Golgi] -> mannosylinositol phosphorylceramide B' (C24) [endoplasmic reticulum]

66. MIPC transport (reversible) (r_1939_REV)
   mannosylinositol phosphorylceramide B' (C24) [endoplasmic reticulum] -> mannosylinositol phosphorylceramide B' (C24) [Golgi]

67. MIPC transport (r_1940)
   mannosylinositol phosphorylceramide C (C24) [Golgi] -> mannosylinositol phosphorylceramide C (C24) [endoplasmic reticulum]

68. MIPC transport (reversible) (r_1940_REV)
   mannosylinositol phosphorylceramide C (C24) [endoplasmic reticulum] -> mannosylinositol phosphorylceramide C (C24) [Golgi]

69. MIPC transport (r_1941)
   mannosylinositol phosphorylceramide D (C24) [Golgi] -> mannosylinositol phosphorylceramide D (C24) [endoplasmic reticulum]

70. MIPC transport (reversible) (r_1941_REV)
   mannosylinositol phosphorylceramide D (C24) [endoplasmic reticulum] -> mannosylinositol phosphorylceramide D (C24) [Golgi]

71. MIPC transport (r_1942)
   mannosylinositol phosphorylceramide A (C26) [Golgi] -> mannosylinositol phosphorylceramide A (C26) [endoplasmic reticulum]

72. MIPC transport (reversible) (r_1942_REV)
   mannosylinositol phosphorylceramide A (C26) [endoplasmic reticulum] -> mannosylinositol phosphorylceramide A (C26) [Golgi]

73. MIPC transport (r_1943)
   mannosylinositol phosphorylceramide B (C26) [Golgi] -> mannosylinositol phosphorylceramide B (C26) [endoplasmic reticulum]

74. MIPC transport (reversible) (r_1943_REV)
   mannosylinositol phosphorylceramide B (C26) [endoplasmic reticulum] -> mannosylinositol phosphorylceramide B (C26) [Golgi]

75. MIPC transport (r_1944)
   mannosylinositol phosphorylceramide B' (C26) [Golgi] -> mannosylinositol phosphorylceramide B' (C26) [endoplasmic reticulum]

76. MIPC transport (reversible) (r_1944_REV)
   mannosylinositol phosphorylceramide B' (C26) [endoplasmic reticulum] -> mannosylinositol phosphorylceramide B' (C26) [Golgi]

77. MIPC transport (r_1945)
   mannosylinositol phosphorylceramide C (C26) [Golgi] -> mannosylinositol phosphorylceramide C (C26) [endoplasmic reticulum]

78. MIPC transport (reversible) (r_1945_REV)
   mannosylinositol phosphorylceramide C (C26) [endoplasmic reticulum] -> mannosylinositol phosphorylceramide C (C26) [Golgi]

79. MIPC transport (r_1946)
   mannosylinositol phosphorylceramide D (C26) [Golgi] -> mannosylinositol phosphorylceramide D (C26) [endoplasmic reticulum]

80. MIPC transport (reversible) (r_1946_REV)
   mannosylinositol phosphorylceramide D (C26) [endoplasmic reticulum] -> mannosylinositol phosphorylceramide D (C26) [Golgi]

81. UDP-N-acetylglucosamine transporter YEA4 (r_4339)
   16.0796 prot_P40004 [cytoplasm] + UDP-N-acetyl-alpha-D-glucosamine [endoplasmic reticulum] -> UDP-N-acetyl-alpha-D-glucosamine [Golgi]
   Genes: YEA4
   Note: added after new annotation (PR #142)

82. UDP-N-acetylglucosamine transporter YEA4 (reversible) (r_4339_REV)
   16.0796 prot_P40004 [cytoplasm] + UDP-N-acetyl-alpha-D-glucosamine [Golgi] -> UDP-N-acetyl-alpha-D-glucosamine [endoplasmic reticulum]
   Genes: YEA4
   Note: added after new annotation (PR #142)